One subsystem of AGORA2 Streptococcus agalactiae GB00588, a genome-scale metabolic model of Streptococcus agalactiae GB00588, version 2.01: 12 reactions and 6 genes.

reaction | equation | compartment | EC | gene rule | PMID
acetolactate synthase | proton + 2 Pyruvate -> (S)-2-Acetolactate + Carbon dioxide | cytosol | 2.2.1.6 | WP_000140346.1 | -
pyruvatethiamin diphosphate acetaldehydetransferase | proton + Pyruvate + Thiamine diphosphate -> Carbon dioxide + Hydroxy ethyl Thiamin diphosphate | cytosol | 2.2.1.6 | SAG0331_RS120065 or WP_000140346.1 | -
3 hydroxyisobutyrate dehydrogenase | 3-hydroxy-2-methylpropanoate + Nicotinamide adenine dinucleotide -> 2-methyl-3-oxopropanoate + proton + Nicotinamide adenine dinucleotide - reduced | cytosol | 1.1.1.31 | SAG0331_RS114145 | -
Isoleucine Transaminase | 2-Oxoglutarate + L-isoleucine <-> 3-methyl-2-oxopentanoate + L-glutamate | cytosol | 2.6.1.42 | 1154922.3.1150_18.peg | -
2-oxoisovalerate dehydrogenase (acylating; 3-methyl-2-oxopentanoate) | 3-methyl-2-oxopentanoate + Coenzyme A + Nicotinamide adenine dinucleotide -> 2-methylbutanoyl-CoA(4-) + Carbon dioxide + Nicotinamide adenine dinucleotide - reduced | cytosol | 1.2.1.25 | - | -
Leucine Transaminase | 2-Oxoglutarate + L-leucine <-> 4-methyl-2-oxopentanoate + L-glutamate | cytosol | 2.6.1.42, 2.6.1.6, 2.6.1.67 | 1154922.3.1150_18.peg | -
2-oxoisovalerate dehydrogenase (acylating; 4-methyl-2-oxopentaoate) | 4-methyl-2-oxopentanoate + Coenzyme A + Nicotinamide adenine dinucleotide <-> Carbon dioxide + Isovaleryl-CoA + Nicotinamide adenine dinucleotide - reduced | cytosol | 1.2.1.25 | - | -
Valine Transaminase | 2-Oxoglutarate + L-valine <-> 3-methyl-2-oxobutanoate + L-glutamate | cytosol | 2.6.1.42, 2.6.1.6 | 1154922.3.1150_18.peg | -
ketol-acid reductoisomerase (2-Acetolactate) | (S)-2-Aceto-2-hydroxybutanoate + proton + Nicotinamide adenine dinucleotide phosphate - reduced <-> (R)-2,3-Dihydroxy-3-methylpentanoate + Nicotinamide adenine dinucleotide phosphate | cytosol | 1.1.1.86 | - | -
Dihydroxy-acid dehydratase (2,3-dihydroxy-3-methylpentanoate) | (R)-2,3-Dihydroxy-3-methylpentanoate -> 3-methyl-2-oxopentanoate + Water | cytosol | 4.2.1.9 | - | -
2-Methylacetyl-CoA thiolase | 2-methylacetoacetyl-CoA(4-) + Coenzyme A -> Acetyl-CoA + Propanoyl-CoA | cytosol | 2.3.1.16 | SAG0331_RS119860 | -
(2R,3S)-2-methylmalyl-CoA hydro-lyase (2-methylfumaryl-CoA-forming) | L-erythro-3-Methylmalyl-CoA <-> Water + proton + Mesaconyl-CoA | cytosol | - | WP_000667365.1 | -

Genes: WP_000140346.1, SAG0331_RS120065, SAG0331_RS114145, 1154922.3.1150_18.peg, SAG0331_RS119860, WP_000667365.1

Subsystem: Valine, leucine, and isoleucine metabolism